HOT1A3_RAST_annotation_nogap_model_SEED_model (wosnat/HOT1A3-model), a genome-scale metabolic model of an organism or community that the file does not name: subsystems with one or two reactions
The model file names no subsystems; reactions are grouped by the subsystem or pathway that their identifiers have in BiGG, VMH, KEGG or MetaCyc, so a group may be only a fragment of its pathway.

glycerol-3-phosphate to cytochrome bo oxidase electron transfer
- Glycerol-3-phosphate + Ubiquinone-8 -> Glycerone-phosphate + Ubiquinol-8 in the cytosol_0. sn glycerol 3 phosphate ubiquinone 8 oxidoreductase (EC 1.1.5.3, 1.1.99.5), encoded by ACZ81_RS01025.
- Glycerol-3-phosphate + 2-Demethylmenaquinone 8 -> Glycerone-phosphate + 2-Demethylmenaquinol 8 in the cytosol_0. anaerobic glycerol 3 phosphate dehydrogenase (EC 1.1.5.3, 1.1.99.5), encoded by ACZ81_RS01025.

glycerol degradation I
- Glycerol [cytosol_0] <-> Glycerol [extracellular_0]. glycerol transport in/out via diffusion reversible, encoded by ACZ81_RS15830.

1,3-propanediol biosynthesis (engineered)
- D-Glucose [extracellular_0] + H+ [extracellular_0] -> D-Glucose [cytosol_0] + H+ [cytosol_0]. D-glucose transport in via proton symport, encoded by ACZ81_RS15425.

ATP biosynthesis
- ADP [cytosol_0] + Phosphate [cytosol_0] + 4 H+ [extracellular_0] <-> H2O [cytosol_0] + ATP [cytosol_0] + 3 H+ [cytosol_0]. F1 ATPase (EC 3.6.3.14, 7.1.2.2), encoded by ACZ81_RS19840 or ACZ81_RS19850 or ACZ81_RS19835 or ACZ81_RS19855 or ACZ81_RS19875 or ACZ81_RS19845.

aerobic respiration I (cytochrome c)
- NADH + H+ + Ubiquinone-8 -> NAD + Ubiquinol-8 in the cytosol_0. dihydronicotinamide adenine dinucleotide coenzyme Q reductase (EC 1.6.5.2, 1.6.5.3, 1.6.5.9), encoded by ACZ81_RS18785.
- Succinate + Ubiquinone-8 -> Fumarate + Ubiquinol-8 in the cytosol_0. fumarate reductase complex ie FRD involved in anaerobic respiration repressed in aerobic respiration (EC 1.3.5.1, 1.3.99.1), encoded by ACZ81_RS09780 or ACZ81_RS09790 or ACZ81_RS09785 or ACZ81_RS09775.

Carbon fixation pathways in prokaryotes
- FAD + Succinate + H+ -> Fumarate + FADH2 in the cytosol_0. Succinate:(acceptor) oxidoreductase (EC 1.3.99.1), encoded by ACZ81_RS09780 or ACZ81_RS09790 or ACZ81_RS09785 or ACZ81_RS09775.
- (3S)-Citryl-CoA <-> Acetyl-CoA + Oxaloacetate + H+ in the cytosol_0. 3S citryl CoA oxaloacetate lyase acetyl CoA forming (EC 4.1.3.34), encoded by ACZ81_RS08580.

superpathway of cytosolic glycolysis (plants), pyruvate dehydrogenase and TCA cycle
- NAD + CoA + 2-Oxoglutarate -> NADH + CO2 + Succinyl-CoA in the cytosol_0. 2 Oxoglutarate dehydrogenase complex (EC 1.2.1.M9, 1.2.4.2, 1.8.1.4), encoded by ACZ81_RS09795 or ACZ81_RS09800.

sedoheptulose bisphosphate bypass
- ATP + Sedoheptulose7-phosphate -> ADP + H+ + Sedoheptulose 1,7-bisphosphate in the cytosol_0. ATP:Sedoheptulose 7-phosphate 1-phosphotransferase (EC 2.7.1.11), encoded by ACZ81_RS10020.

pentose phosphate pathway (oxidative branch) I
- NADP + D-glucose-6-phosphate -> NADPH + H+ + 6-phospho-D-glucono-1-5-lactone in the cytosol_0. D glucose 6 phosphate NADP plus 1 oxidoreductase (EC 1.1.1.363, 1.1.1.49), encoded by ACZ81_RS11755.

Sphingolipid metabolism
- H2O + LacCer <-> Galactose + Glucocerebroside in the cytosol_0. beta-D-Galactosyl-1,4-beta-D-glucosylceramide galactohydrolase (EC 3.2.1.23), encoded by ACZ81_RS01185.
- H2O + LacCer <-> beta D-Galactose + Glucocerebroside in the cytosol_0. beta-D-Galactosyl-1,4-beta-D-glucosylceramide galactohydrolase (EC 3.2.1.23), encoded by ACZ81_RS01185.

Biosynthesis of siderophore group nonribosomal peptides
- H2O + Isochorismate -> Pyruvate + 2,3-Dihydroxy-2,3-dihydrobenzoate in the cytosol_0. Isochorismate pyruvate-hydrolase (EC 3.3.2.1), encoded by ACZ81_RS12430 or ACZ81_RS12425.

Caprolactam degradation
- H+ + 6-Oxohexanoate <-> H2O + Cyclohexan-1,2-dione in the cytosol_0. cyclohexane 1 2 dione acylhydrolase decyclizing (EC 3.7.1.11), encoded by ACZ81_RS05490.
- H2O + O2 + Cyclohexanamine -> NH3 + H2O2 + Cyclohexanone in the cytosol_0. Cyclohexylamine:oxygen oxidoreductase (deaminating) (EC 1.4.3.12), encoded by ACZ81_RS13140.

superpathway of (Kdo)2-lipid A biosynthesis
- D-Arabinose5-phosphate <-> D-Ribulose5-phosphate in the cytosol_0. D arabinose 5 phosphate aldose ketose isomerase (EC 5.3.1.13), encoded by ACZ81_RS03755 or ACZ81_RS11850.

(aminomethyl)phosphonate degradation
- H2O + PPi -> 2 Phosphate + H+ in the cytosol_0. diphosphate phosphohydrolase (EC 3.6.1.1), encoded by ACZ81_RS04010 or ACZ81_RS00895 or ACZ81_RS02940.

fluoroacetate and fluorothreonine biosynthesis
- H2O + NAD + Fluoroacetaldehyde <-> NADH + 2 H+ + HFA in the cytosol_0. fluoroacetaldehyde:NAD+ oxidoreductase (EC 1.2.1.69), encoded by ACZ81_RS01895.
- L-Threonine + Fluoroacetaldehyde <-> Acetaldehyde + 4-Fluoro-L-threonine in the cytosol_0. fluoroacetaldehyde:L-threonine aldehydetransferase (EC 2.2.1.8), encoded by ACZ81_RS02035.

Chlorocyclohexane and chlorobenzene degradation
- cis-2-Chlorodienelactone <-> trans-2-Chlorodienelactone in the cytosol_0. cis 2 Chloro 4 carboxymethylenebut 2 en 1 4 olide cis trans isomerase (EC 5.2.1.10), encoded by ACZ81_RS05495.

Phosphonate and phosphinate metabolism
- CTP + Ciliatine -> PPi + H+ + CMPciliatine in the cytosol_0. CTP:ethanolamine-phosphate cytidylyltransferase (EC 2.7.7.14), encoded by ACZ81_RS09325.

anaerobic aromatic compound degradation (Thauera aromatica)
- H2O + 6-Oxo-2-hydroxycyclohexane-1-carboxyl-CoA <-> H+ + 3-Hydroxypimelyl-CoA in the cytosol_0. rxn03872 (EC 3.1.2.-, 3.7.1.21), encoded by ACZ81_RS16350.

pyruvate fermentation to opines
- H2O + NAD + beta-Alanopine <-> NADH + Pyruvate + H+ + beta-Alanine in the cytosol_0. N D 1 carboxyethyl beta alanine NAD plus oxidoreductase beta alanine forming (EC 1.5.1.26), encoded by ACZ81_RS02710.

sporopollenin precursors biosynthesis
- H2O + Lauroyl-CoA -> CoA + H+ + ddca in the cytosol_0. lauroyl CoA hydrolase (EC 3.1.2.2), encoded by ACZ81_RS10170.

Steroid biosynthesis
- S-Adenosyl-L-methionine + Cycloartenol <-> S-Adenosyl-homocysteine + H+ + 24-Methylenecycloartanol in the cytosol_0. rxn07312 (EC 2.1.1.41), encoded by ACZ81_RS02825.
- S-Adenosyl-L-methionine + Zymosterol <-> S-Adenosyl-homocysteine + H+ + Fecosterol in the cytosol_0. S-Adenosyl-L-methionine:zymosterol C-methyltransferase (EC 2.1.1.41), encoded by ACZ81_RS02825.

Ethylbenzene degradation
- CO2 + Acetophenone <-> H+ + Benzoyl acetate in the cytosol_0. acetophenone carbon dioxide ligase ADP forming (EC 6.4.1.-, 6.4.1.8), encoded by ACZ81_RS08265.

L-lysine biosynthesis I
- Pyruvate + L-Aspartate4-semialdehyde -> 2 H2O + H+ + Dihydrodipicolinate in the cytosol_0. L Aspartate 4 semialdehyde hydro lyase adding pyruvate and cyclizing (EC 4.2.1.52), encoded by ACZ81_RS10760.

citrate lyase activation
- ATP + Dephospho-CoA -> Adenine + 2'-(5''-triphosphoribosyl)-3'-dephospho-CoA in the cytosol_0. ATP 3 dephospho CoA 5 triphosphoribosyltransferase (EC 2.4.2.52, 2.7.8.25), encoded by ACZ81_RS13980.

Butirosin and neomycin biosynthesis
- NADH + FMN + 2 H+ -> NAD + FMNH2 in the cytosol_0. FMNH2:NAD+ oxidoreductase (EC 1.5.1.-, 1.5.1.29, 1.5.1.39), encoded by ACZ81_RS17435.
- NADPH + FMN + 2 H+ -> NADP + FMNH2 in the cytosol_0. FMNH2:NADP+ oxidoreductase (EC 1.5.1.-, 1.5.1.29, 1.5.1.38), encoded by ACZ81_RS17435.

superpathway of phospholipid biosynthesis I (bacteria)
- Glycerol-3-phosphate + strcoa -> CoA + 1-octadecanoyl-sn-glycerol 3-phosphate in the cytosol_0. acyl CoA sn glycerol 3 phosphate 1 O acyltransferase (EC 2.3.1.15), encoded by ACZ81_RS19590.

Clavulanic acid biosynthesis
- L-Arginine + Glyceraldehyde3-phosphate -> Phosphate + H+ + L-N2-(2-Carboxyethyl)arginine in the cytosol_0. rxn03762 (EC 2.5.1.66), encoded by ACZ81_RS03795.

glycine betaine biosynthesis IV (from glycine)
- S-Adenosyl-L-methionine + Sarcosine <-> S-Adenosyl-homocysteine + H+ + Dimethylglycine in the cytosol_0. S-adenosyl-L-methionine:sarcosine N-methyltransferase (EC 2.1.1.-, 2.1.1.156, 2.1.1.157), encoded by ACZ81_RS09375.
- S-Adenosyl-L-methionine + Dimethylglycine <-> S-Adenosyl-homocysteine + H+ + BET in the cytosol_0. S-adenosyl-L-methionine:N,N-dimethylglycine N-methyltransferase (EC 2.1.1.-, 2.1.1.157, 2.1.1.161), encoded by ACZ81_RS09375.

Arachidonic acid metabolism
- 2 GSH + 15(S)-HPETE <-> H2O + Oxidized glutathione + 15(S)-HETE in the cytosol_0. Glutathione: 15-HPETE oxidoreductase (EC 1.11.1.9), encoded by ACZ81_RS09940 or ACZ81_RS11035 or ACZ81_RS14855.
- 2 GSH + 5(S)-HPETE <-> H2O + Oxidized glutathione + 5-HETE in the cytosol_0. Glutathione: 5-HPETE oxidoreductase (EC 1.11.1.9), encoded by ACZ81_RS09940 or ACZ81_RS11035 or ACZ81_RS14855.

Cyanoamino acid metabolism
- Formamide <-> H2O + HCN in the cytosol_0. formamide hydro lyase cyanide forming (EC 2.7.1.59, 4.2.1.66, 5.1.3.8), encoded by ACZ81_RS11875.
- (Z)-Phenylacetaldehyde oxime <-> H2O + Benzyl cyanide in the cytosol_0. (Z)-phenylacetaldehyde-oxime hydro-lyase (EC 4.99.1.7), encoded by ACZ81_RS02425.

Indole alkaloid biosynthesis
- S-Adenosyl-L-methionine + 16-Methoxy-2,3-dihydro-3-hydroxytabersonine <-> S-Adenosyl-homocysteine + H+ + Deacetoxyvindoline in the cytosol_0. S Adenosyl L methionine 16 methoxy 2 3 dihydro 3 hydroxytabersonine N methyltransferase (EC 2.1.1.99), encoded by ACZ81_RS17825.

Selenocompound metabolism
- H+ + Selenophosphate + L-Seryl-tRNA(Sec) -> Phosphate + L-Selenocysteinyl-tRNA(Sec) in the cytosol_0. selenophosphate L seryl tRNASec selenium transferase (EC 2.9.1.1), encoded by ACZ81_RS00530.

inositol diphosphates biosynthesis
- ATP + Phytate -> ADP + 5-PP-InsP5 in the cytosol_0. ATP 1D myo inositol hexakisphosphate 5 phosphotransferase (EC 2.7.4.21), encoded by ACZ81_RS10675.
- ATP + Phytate -> ADP + 1-Diphosinositol pentakisphosphate in the cytosol_0. ATP:1D-myo-inositol-hexakisphosphate phosphotransferase (EC 2.7.4.21), encoded by ACZ81_RS10675.

superoxide radicals degradation
- O2 + H2O2 -> 2 H+ + 2 O2- in the cytosol_0. Superoxide:superoxide oxidoreductase (EC 1.15.1.1), encoded by ACZ81_RS05890 or ACZ81_RS14985.

superpathway of chorismate metabolism
- H2O + GTP -> Formate + H+ + 7,8-Dihydroneopterin 3'-triphosphate in the cytosol_0. GTP 7,8-8,9-dihydrolase (EC 3.5.4.16), encoded by ACZ81_RS18145 or ACZ81_RS18665.

Polycyclic aromatic hydrocarbon degradation
- H2O + NAD + 1-Hydroxy-2-naphthaldehyde <-> NADH + 2 H+ + 1-Hydroxy-2-naphthoate in the cytosol_0. rxn03921 (EC 1.2.1.-), encoded by ACZ81_RS06525 or ACZ81_RS12305.
- H2O + NAD + o-Formylbenzoic acid <-> NADH + 2 H+ + Phthalate in the cytosol_0. 2 formylbenzoate NAD plus oxidoreductase (EC 1.2.1.78), encoded by ACZ81_RS06525 or ACZ81_RS12305.

bile acid 7alpha-dehydroxylation
- 7alpha,12alpha-Dihydroxy-3-oxochol-4-enoate <-> H2O + 12alpha-Hydroxy-3-oxochola-4,6-dienoate in the cytosol_0. 7alpha,12alpha-dihydroxy-3-oxochol-4-enoate hydro-lyase (EC 4.2.1.106), encoded by ACZ81_RS04575.

lupulone and humulone biosynthesis
- 3 H+ + 3 Malonyl-CoA + Isovaleryl-CoA -> 4 CoA + 3 CO2 + 3-Methyl-1-(2,4,6-trihydroxyphenyl)butan-1-one in the cytosol_0. Isovaleryl-CoA:malonyl-CoA acyltransferase (EC 2.3.1.156), encoded by ACZ81_RS08655 or ACZ81_RS08280.

Butanoate metabolism
- ACTN <-> (S)-Acetoin in the cytosol_0. Acetoin racemase (EC 5.1.2.4), encoded by ACZ81_RS01925.
- ATP + CoA + Acetoacetate -> PPi + AMP + H+ + Acetoacetyl-CoA in the cytosol_0. Acetoacetate:CoA ligase (AMP-forming) (EC 6.2.1.16), encoded by ACZ81_RS16200 or ACZ81_RS03600 or ACZ81_RS03410 or ACZ81_RS12595 or ACZ81_RS12340 or ACZ81_RS11530.

Biosynthesis of ansamycins
- Kanosamine 6-phosphate <-> Aminofructose 6-phosphate in the cytosol_0. rxn04442 (EC 5.3.1.-), encoded by ACZ81_RS11880.

rubber biosynthesis
- Isopentenyldiphosphate + Farnesyldiphosphate -> PPi + H+ + trans,trans,cis-Geranylgeranyl diphosphate in the cytosol_0. Farnesyl diphosphate Isopentenyl diphosphate farnesyl cistransferase (EC 2.5.1.-), encoded by ACZ81_RS04850.

Penicillin and cephalosporin biosynthesis
- H2O + 3 ATP + L-Cysteine + L-Valine + L-2-Aminoadipate -> 3 PPi + 3 AMP + 6 H+ + ACV in the cytosol_0. L 2 aminohexanedioate L cysteine L valine ligase AMP forming valine inverting (EC 6.3.2.26), encoded by ACZ81_RS14915.

sophoraflavanone G biosynthesis
- DMAPP + Leachianone G -> PPi + H+ + Sophoraflavanone G in the cytosol_0. dimethylallyl-diphosphate:leachianone-G 2''-dimethylallyltransferase (EC 2.5.1.71), encoded by ACZ81_RS18305.

colanic acid building blocks biosynthesis
- GDP-4-dehydro-D-rhamnose <-> GDP-4-keto-6-L-deoxygalactose in the cytosol_0. rxn04865 (EC 1.1.1.271, 5.-.-.-), encoded by ACZ81_RS17085.

glycerol degradation V
- Phosphoenolpyruvate + Glycerone <-> Pyruvate + Glycerone-phosphate in the cytosol_0. Phosphoenolpyruvate:glycerone phosphotransferase (EC 2.7.1.121), encoded by ACZ81_RS03710.

formaldehyde oxidation II (glutathione-dependent)
- NADP + S-(Hydroxymethyl)glutathione <-> NADPH + H+ + S-Formylglutathione in the cytosol_0. S-(hydroxymethyl)glutathione:NADP+ oxidoreductase (EC 1.1.1.284), encoded by ACZ81_RS15075.

heterolactic fermentation
- NAD + 6-Phospho-D-gluconate -> NADH + CO2 + D-Ribulose5-phosphate in the cytosol_0. rxn11040 (EC 1.1.1.343, 1.1.1.44), encoded by ACZ81_RS11705.

superpathway of phospholipid biosynthesis II (plants)
- CTP + N-Methylethanolamine phosphate -> PPi + CDP-N-methylethanolamine in the cytosol_0. CTP:N-methylethanolamine-phosphate cytidylyltransferase (EC 2.7.7.57), encoded by ACZ81_RS02745.

Biotin metabolism
- L-Alanine + H+ + Pimeloyl-CoA -> CoA + CO2 + 8-Amino-7-oxononanoate in the cytosol_0. 6 Carboxyhexanoyl CoA L alanine C carboxyhexanoyltransferase decarboxylating (EC 2.3.1.47), encoded by ACZ81_RS06670.
- S-Adenosyl-L-methionine + 8-Amino-7-oxononanoate <-> 7-8-Diaminononanoate + S-Adenosyl-4-methylthio-2-oxobutanoate in the cytosol_0. S-Adenosyl-L-methionine:8-amino-7-oxononanoate aminotransferase (EC 2.6.1.62), encoded by ACZ81_RS06660.

C5-Branched dibasic acid metabolism
- ATP + NH3 + 4-Methylene-L-glutamate -> PPi + AMP + 2 H+ + 4-Methylene-L-glutamine in the cytosol_0. 4-Methylene-L-glutamate:ammonia ligase (AMP-forming) (EC 6.3.1.7), encoded by ACZ81_RS17830.

superpathway of methylglyoxal degradation
- D-Lactate + Ubiquinone-8 -> Pyruvate + Ubiquinol-8 in the cytosol_0. D-lactate dehydrogenase (EC 1.1.-.-, 1.1.2.4, 1.1.5.-), encoded by ACZ81_RS12895 or ACZ81_RS09935 or ACZ81_RS16060.

lactose degradation II
- H2O + 3-Ketolactose <-> beta-D-Glucose + 3-Keto-beta-D-galactose in the cytosol_0. 3-Ketolactose galactohydrolase (EC 3.2.1.23), encoded by ACZ81_RS01185.

Carotenoid biosynthesis
- Violaxanthin <-> Neoxanthin in the cytosol_0. violaxanthin-neoxanthin isomerase (epoxide-opening) (EC 5.3.99.9), encoded by ACZ81_RS01630.
- 9'-cis-Neoxanthin <-> 9-cis-Violaxanthin in the cytosol_0. violaxanthin neoxanthin isomerase epoxide opening (EC 5.3.99.9), encoded by ACZ81_RS01630.

ophiobolin F biosynthesis
- Isopentenyldiphosphate + Geranylgeranyl diphosphate -> PPi + H+ + pendp in the cytosol_0. geranylgeranyl diphosphate isopentenyl diphosphate transtransferase (EC 2.5.1.81), encoded by ACZ81_RS02670.

Metabolism of xenobiotics by cytochrome P450
- NADH + H+ + Chloral hydrate <-> H2O + NAD + Trichloroethanol in the cytosol_0. Trichloroethanol:NAD+ oxidoreductase (EC 1.1.1.1), encoded by ACZ81_RS07000 or ACZ81_RS02770 or ACZ81_RS15785 or ACZ81_RS01595 or ACZ81_RS08955.

propene degradation
- NADP + Acetoacetate + CoM -> NADPH + CO2 + 2-Oxopropyl-CoM in the cytosol_0. 2 mercaptoethanesulfonate acetoacetate NADP plus oxidoreductase decarboxylating (EC 1.8.1.5), encoded by ACZ81_RS09235.

Glycosphingolipid biosynthesis - ganglio series
- CMP-N-acetylneuraminate + GM3 <-> CMP + H+ + GD3 in the cytosol_0. CMP N acetylneuraminate alpha N acetylneuraminyl 2 3 beta D galactoside alpha 2 8 N acetylneuraminyltransferase (EC 2.4.99.8), encoded by ACZ81_RS12995.
- H2O + GM1 <-> Galactose + GM2 in the cytosol_0. D Galactosyl N acetyl D galactosaminyl N acetylneuraminyl D galactosyl D glucosylceramide galactohydrolase (EC 3.2.1.23), encoded by ACZ81_RS01185.

beta-pyrazole-1-ylalanine biosynthesis
- Pyrazole + O-Acetyl-L-serine <-> Acetate + H+ + beta-Pyrazol-1-ylalanine in the cytosol_0. O3-acetyl-L-serine:pyrazole 1-(2-amino-2-carboxyethyl)transferase (EC 2.5.1.51), encoded by ACZ81_RS07350.

guaiacol biosynthesis
- S-Adenosyl-L-methionine + Catechol <-> S-Adenosyl-homocysteine + H+ + Guaiacol in the cytosol_0. S-Adenosyl-L-methionine:catechol O-methyltransferase (EC 2.1.1.6), encoded by ACZ81_RS18875.

L-methionine salvage from L-homocysteine
- Homocysteine + S-Methyl-L-methionine <-> 2 L-Methionine + H+ in the cytosol_0. S methylmethionine homocysteine transmethylase (EC 2.1.1.10), encoded by ACZ81_RS18645.

Thiamine metabolism
- Pyruvate + H+ + Glyceraldehyde3-phosphate -> CO2 + 1-deoxy-D-xylulose5-phosphate in the cytosol_0. 1-Deoxy-D-xylulose-5-phosphate pyruvate-lyase (carboxylating) (EC 2.2.1.7), encoded by ACZ81_RS13000.
- ATP + H+ + Thiamine phosphate -> ADP + TPP in the cytosol_0. ATP:thiamin-phosphate phosphotransferase (EC 2.7.4.16), encoded by ACZ81_RS13015.

long-chain fatty acid activation
- ATP + CoA + ocdca -> PPi + AMP + H+ + strcoa in the cytosol_0. acyl coenzyme A ligase (EC 6.2.1.3), encoded by ACZ81_RS03600 or ACZ81_RS16200 or ACZ81_RS03410 or ACZ81_RS12595 or ACZ81_RS12340 or ACZ81_RS11530.
- ATP + CoA + Myristic acid -> PPi + AMP + H+ + Myristoyl-CoA in the cytosol_0. acyl coenzyme A ligase (EC 6.2.1.3), encoded by ACZ81_RS11530 or ACZ81_RS12340 or ACZ81_RS12595 or ACZ81_RS16200 or ACZ81_RS03600 or ACZ81_RS03410.

L-lysine biosynthesis V
- NADPH + H+ + N2-Acetyl-L-aminoadipyl-delta-phosphate -> NADP + Phosphate + N2-Acetyl-L-aminoadipate semialdehyde in the cytosol_0. rxn04658 (EC 1.2.1.-), encoded by ACZ81_RS06525 or ACZ81_RS12305.

L-valine degradation I
- FADH2 + Methacrylyl-CoA -> FAD + H+ + Isobutyryl-CoA in the cytosol_0. isobutyryl CoA dehydrogenase (EC 1.3.8.-), encoded by ACZ81_RS00445 or ACZ81_RS14115 or ACZ81_RS13940 or ACZ81_RS11295 or ACZ81_RS11100 or ACZ81_RS08660 or ACZ81_RS09955.

Sesquiterpenoid and triterpenoid biosynthesis
- Farnesyldiphosphate -> PPi + H+ + alpha-Farnesene in the cytosol_0. 2E 6E farnesyl diphosphate lyase 3E 6E alpha farnesene forming (EC 4.2.3.46), encoded by ACZ81_RS05865.

Atrazine degradation
- H2O + Biuret <-> NH3 + Allophanate in the cytosol_0. biuret amidohydrolase (EC 3.5.1.84), encoded by ACZ81_RS00100.

Flavone and flavonol biosynthesis
- Malonyl-CoA + Isotrifoliin -> CoA + Quercetin 3-O-malonylglucoside in the cytosol_0. malonyl-CoA:flavonol-3-O-beta-D-glucoside 6''-O-malonyltransferase (EC 2.3.1.116), encoded by ACZ81_RS10155.

9-decynoate biosynthesis
- ATP + Decanoate + ACP -> PPi + AMP + H+ + Decanoyl-ACP in the cytosol_0. acyl-[acyl-carrier-protein] synthetase  (n-C10:0) (EC 6.2.1.20), encoded by ACZ81_RS08570 or ACZ81_RS05120.

acetone degradation II (to acetoacetate)
- 2 H2O + ATP + CO2 + Acetone -> 2 Phosphate + AMP + 4 H+ + Acetoacetate in the cytosol_0. acetone:carbon-dioxide ligase (AMP-forming) (EC 6.4.1.6), encoded by ACZ81_RS09675.

enterobacterial common antigen biosynthesis
- 2-Oxoglutarate + dTDP-4-amino-4,6-dideoxy-D-galactose <-> L-Glutamate + dTDP-4-oxo-6-deoxy-D-glucose in the cytosol_0. dTDP-4-amino-4,6-dideoxy-D-galactose:2-oxoglutarate aminotransferase (EC 2.6.1.-, 2.6.1.33, 2.6.1.59), encoded by ACZ81_RS06660.

L-cysteine degradation III
- HCN + Mercaptopyruvate <-> Pyruvate + H+ + Thiocyanate in the cytosol_0. 3-mercaptopyruvate:cyanide sulfurtransferase (EC 2.8.1.2), encoded by ACZ81_RS06665.

Monoterpenoid biosynthesis
- H2O + Geranyldiphosphate -> PPi + H+ + Linalool in the cytosol_0. geranyl-diphosphate diphosphate-lyase [(3R)-linalool-forming] (EC 4.2.3.26), encoded by ACZ81_RS09425 or ACZ81_RS02065.

beta-alanine biosynthesis II
- ATP + CoA + Propionate -> PPi + AMP + H+ + Propionyl-CoA in the cytosol_0. Propanoate:CoA ligase (AMP-forming) (EC 6.2.1.1, 6.2.1.17), encoded by ACZ81_RS07070.

sorbitol biosynthesis II
- D-Glucose + D-Fructose <-> Gluconolactone + Sorbitol in the cytosol_0. D-Glucose:D-fructose oxidoreductase (EC 1.1.99.28), encoded by ACZ81_RS15750.

2'-deoxymugineic acid phytosiderophore biosynthesis
- 3 S-Adenosyl-L-methionine <-> 4 H+ + 3 5-Methylthioadenosine + Nicotianamine in the cytosol_0. S adenosyl L methionine S adenosyl L methionine 3 amino 3 carboxypropyltransferase (EC 2.5.1.43), encoded by ACZ81_RS10910.

L-lysine degradation VII
- H2O2 + 2-Oxo-6-aminocaproate -> H2O + CO2 + 5-Aminopentanoate in the cytosol_0. RXN-8243, encoded by unknown gene.

iron reduction and absorption
- H+ + 2 Fe2+ + NAD <-> NADH + 2 fe3 in the cytosol_0. Fe2 plus NAD plus oxidoreductase (EC 1.16.1.7), encoded by unknown gene.